Pyrimidine metabolism in Lactobacillus amylovorus 30SC
Subsystem of EMBL GEMs Lactobacillus amylovorus 30SC, a genome-scale metabolic model of Lactobacillus amylovorus 30SC. It holds 4 reactions and 2 genes.
The model file names no subsystems; reactions are grouped by the subsystem or pathway that their identifiers have in BiGG, VMH, KEGG or MetaCyc, so a group may be only a fragment of its pathway.

- DCMP + H+ + H2O <-> DUMP + Ammonium in the cytosol. DCMP deaminase (EC 3.5.4.12), encoded by WP_013641434.1.
- Cytosine + Alpha-D-Ribose 1-phosphate -> Cytidine + Phosphate in the cytosol. Pyrimidine-nucleoside phosphorylase (cytosine) (EC 2.4.2.2), no gene assigned.
- Cytidine + ITP -> CMP + H+ + IDP in the cytosol. ITP:cytidine 5'-phosphotransferase (EC 2.7.1.48), encoded by WP_013437392.1.
- ITP + Uridine -> H+ + IDP + UMP in the cytosol. Uridine kinase (ITP:Uridine) (EC 2.7.1.48), encoded by WP_013437392.1.

Genes: WP_013641434.1, WP_013437392.1